Nitrogen Metabolism in Escherichia coli str. K-12 substr. MG1655
Subsystem of Model Exported from COBRA Toolbox (ankueken/concordant_complexes), a genome-scale metabolic model of Escherichia coli str. K-12 substr. MG1655. It holds 13 reactions and 16 genes.

1. 4-(2-Aminoethyl)-1,2-benzenediol:oxygen oxidoreductase(deaminating)(flavin-containing) (42A12BOOXpp), EC 1.4.3.6
   Dopamine + H2O + O2 => 3,4-Dihydroxyphenylacetaldehyde + Hydrogen peroxide + Ammonium  (periplasm)
   Genes: tynA [b1386]

2. allantoinase (ALLTN), EC 3.5.2.5
   Allantoin + H2O => Allantoate + H+  (cytoplasm)
   Genes: allB [b0512]

3. Cyanate aminohydrolase (CYNTAH), EC 4.2.1.104
   Cyanate + 3 H+ + Bicarbonate => 2 CO2 + Ammonium  (cytoplasm)
   Genes: cynS [b0340]

4. NADH:flavorubredoxin oxidoreductase (NHFRBO), EC 1.7.1.14
   H+ + Nicotinamide adenine dinucleotide - reduced + 2 Nitric oxide => H2O + Nitrous oxide + Nicotinamide adenine dinucleotide  (cytoplasm)
   Genes: norV [b2710] and norW [b2711]

5. Nitrate reductase (Ubiquinol-8) (NO3R1bpp), EC 1.7.99.4
   Ubiquinol-8 [cytoplasm] + Nitrate [periplasm] => Ubiquinone-8 [cytoplasm] + H2O [periplasm] + Nitrite [periplasm]
   Genes: napB [b2203] and napA [b2206] and napC [b2202] and napG [b2205] and napH [b2204]

6. nitrite Reductase (Ubiquinole-8, periplasm) (NTRIR3pp)
   3 Ubiquinol-8 [cytoplasm] + 2 H+ [periplasm] + Nitrite [periplasm] => 3 Ubiquinone-8 [cytoplasm] + 2 H2O [periplasm] + Ammonium [periplasm]
   Genes: nrfA [b4070] and nrfB [b4071] and nrfC [b4072] and nrfD [b4073]

7. nitrite Reductase (Menaquinole-8, periplasm) (NTRIR4pp)
   3 Menaquinol 8 [cytoplasm] + 2 H+ [periplasm] + Nitrite [periplasm] => 3 Menaquinone 8 [cytoplasm] + 2 H2O [periplasm] + Ammonium [periplasm]
   Genes: nrfA [b4070] and nrfB [b4071] and nrfC [b4072] and nrfD [b4073]

8. Nitrate reductase (Menaquinol-8) (periplasm) (NO3R2bpp), EC 1.7.99.4
   Menaquinol 8 [cytoplasm] + Nitrate [periplasm] => Menaquinone 8 [cytoplasm] + H2O [periplasm] + Nitrite [periplasm]
   Genes: napB [b2203] and napA [b2206] and napC [b2202]

9. nitric oxide dioxygenase (NODOx), EC 1.14.12.17
   Nicotinamide adenine dinucleotide - reduced + 2 Nitric oxide + 2 O2 => H+ + Nicotinamide adenine dinucleotide + 2 Nitrate  (cytoplasm)
   Genes: hmp [b2552]

10. nitric oxide dioxygenase (NODOy), EC 1.14.12.17
   Nicotinamide adenine dinucleotide phosphate - reduced + 2 Nitric oxide + 2 O2 => H+ + Nicotinamide adenine dinucleotide phosphate + 2 Nitrate  (cytoplasm)
   Genes: hmp [b2552]

11. Phenethylamine oxidase (PEAMNOpp), EC 1.4.3.6
   H2O + O2 + Phenethylamine => Hydrogen peroxide + Ammonium + Phenylacetaldehyde  (periplasm)
   Genes: tynA [b1386]

12. Tyramine:oxygen oxidoreductase(deaminating)(flavin-containing) (periplasm) (TYROXDApp), EC 1.4.3.6
   H2O + O2 + Tyramine => 4-Hydroxyphenylacetaldehyde + Hydrogen peroxide + Ammonium  (periplasm)
   Genes: tynA [b1386]

13. Ureidoglycolate hydrolase (UGLYCH), EC 3.5.3.19
   2 H+ + H2O + (-)-Ureidoglycolate => CO2 + Glyoxylate + 2 Ammonium  (cytoplasm)
   Genes: allA [b0505]